A KEGG organism pathway
Organism: Bacillus mycoides WSBC 10204 (Prokaryotes > Bacteria > Bacilli > Bacillus) (part 1 of 2)
Genes are placed on KEGG's reference pathway by orthology. The organism may not use every step.

[Reaction sequence 1]
1. beta-D-Glucose 6-phosphate <=> D-Glucono-1,5-lactone 6-phosphate. beta-D-Glucose 6-phosphate + NADP+ <=> D-Glucono-1,5-lactone 6-phosphate + NADPH + H+ (R02736, EC 1.1.1.363, 1.1.1.49). Catalysed by glucose-6-phosphate 1-dehydrogenase: zwf (bwei_1550). Alternatively: beta-D-Glucose 6-phosphate + NAD+ <=> D-Glucono-1,5-lactone 6-phosphate + NADH + H+ (R10907, EC 1.1.1.363). Catalysed by glucose-6-phosphate 1-dehydrogenase: zwf.
2. D-Glucono-1,5-lactone 6-phosphate <=> 6-Phospho-D-gluconate. D-Glucono-1,5-lactone 6-phosphate + H2O <=> 6-Phospho-D-gluconate (R02035, EC 3.1.1.31). Catalysed by 6-phosphogluconolactonase: pgl (bwei_1219), pgl2 (bwei_1554).
3. 6-Phospho-D-gluconate <=> D-Ribulose 5-phosphate. 6-Phospho-D-gluconate + NADP+ <=> D-Ribulose 5-phosphate + CO2 + NADPH + H+ (R01528, EC 1.1.1.44). Catalysed by 6-phosphogluconate dehydrogenase: gnd2 (bwei_1551), gnd1 (bwei_2770). Alternatively: 6-Phospho-D-gluconate + NAD+ <=> D-Ribulose 5-phosphate + CO2 + NADH + H+ (R10221, EC 1.1.1.343). Catalysed by 6-phosphogluconate dehydrogenase: gnd2, gnd1.
4. D-Ribulose 5-phosphate <=> D-Xylulose 5-phosphate (R01529, EC 5.1.3.1). Catalysed by ribulose-phosphate 3-epimerase: rpe (bwei_1097).
5. From the product of step 3: D-Ribulose 5-phosphate <=> D-Ribose 5-phosphate. D-Ribose 5-phosphate <=> D-Ribulose 5-phosphate (R01056, EC 5.3.1.6). Catalysed by ribose 5-phosphate isomerase A: rpiA (bwei_2239); ribose 5-phosphate isomerase B: rpiB (bwei_4461).
6. D-Ribose 5-phosphate + D-Xylulose 5-phosphate <=> Sedoheptulose 7-phosphate + D-Glyceraldehyde 3-phosphate. Sedoheptulose 7-phosphate + D-Glyceraldehyde 3-phosphate <=> D-Ribose 5-phosphate + D-Xylulose 5-phosphate (R01641, EC 2.2.1.1). Catalysed by transketolase: tkt (bwei_1275).
7. Sedoheptulose 7-phosphate + D-Glyceraldehyde 3-phosphate <=> D-Erythrose 4-phosphate + D-Fructose 6-phosphate (R08575, EC 2.2.1.2). Catalysed by transaldolase: tal (bwei_1552), fsa (bwei_4928).
8. D-Erythrose 4-phosphate + D-Xylulose 5-phosphate <=> D-Fructose 6-phosphate + D-Glyceraldehyde 3-phosphate. D-Fructose 6-phosphate + D-Glyceraldehyde 3-phosphate <=> D-Erythrose 4-phosphate + D-Xylulose 5-phosphate (R01067, EC 2.2.1.1). Catalysed by transketolase: tkt.
9. D-Fructose 6-phosphate <=> alpha-D-Glucose 6-phosphate. alpha-D-Glucose 6-phosphate <=> D-Fructose 6-phosphate (R13199, EC 5.3.1.9). Catalysed by glucose-6-phosphate isomerase: pgi (bwei_4870).
10. alpha-D-Glucose 6-phosphate <=> beta-D-Glucose 6-phosphate (R02739, EC 5.3.1.9). Catalysed by glucose-6-phosphate isomerase: pgi.

[Reaction sequence 2 (genes listed for only part of it)]
1. Oxaloacetate + Propanoyl-CoA <=> 2-Methylcitrate. 2-Methylcitrate + CoA <=> Propanoyl-CoA + Oxaloacetate + H2O (R00931, EC 2.3.3.5). Catalysed by 2-methylcitrate synthase: citZ (bwei_0300).
2. 2-Methylcitrate <=> 2-Methyl-trans-aconitate. Reaction R11263. No gene is listed for this step.
3. 2-Methyl-trans-aconitate <=> (Z)-But-2-ene-1,2,3-tricarboxylate. Reaction R11264. No gene is listed for this step.
- Alternative to steps 2-3: 2-Methylcitrate <=> (Z)-But-2-ene-1,2,3-tricarboxylate. 2-Methylcitrate <=> (Z)-But-2-ene-1,2,3-tricarboxylate + H2O (R04424, EC 4.2.1.79). Catalysed by 2-methylcitrate dehydratase: prpD (bwei_2684).
4. (Z)-But-2-ene-1,2,3-tricarboxylate <=> (2S,3R)-3-Hydroxybutane-1,2,3-tricarboxylate. (2S,3R)-3-Hydroxybutane-1,2,3-tricarboxylate <=> (Z)-But-2-ene-1,2,3-tricarboxylate + H2O (R04425, EC 4.2.1.99). Catalysed by aconitate hydratase A / 2-methylisocitrate dehydratase: acnA (bwei_1341).
5. (2S,3R)-3-Hydroxybutane-1,2,3-tricarboxylate <=> Succinate. (2S,3R)-3-Hydroxybutane-1,2,3-tricarboxylate <=> Pyruvate + Succinate (R00409, EC 4.1.3.30). Catalysed by isocitrate/methylisocitrate lyase: aceA (bwei_3878); methylisocitrate lyase: prpB (bwei_2683).
6. Succinate <=> Fumarate. Quinone + Succinate <=> Hydroquinone + Fumarate (R02164, EC 1.3.5.1). Catalysed by succinate dehydrogenase flavoprotein subunit: sdhA (bwei_0380); succinate dehydrogenase iron-sulfur subunit: sdhB (bwei_0381); succinate dehydrogenase cytochrome b subunit: sdhC (bwei_0379).
7. Fumarate <=> (S)-Malate. (S)-Malate <=> Fumarate + H2O (R01082, EC 4.2.1.2). Catalysed by fumarate hydratase, class I: fumA (bwei_5247); fumarate hydratase, class II: fumC (bwei_3254).
8. (S)-Malate <=> Oxaloacetate. (S)-Malate + NAD+ <=> Oxaloacetate + NADH + H+ (R00342, EC 1.1.1.37). Catalysed by malate dehydrogenase: mdh3 (bwei_0303). Alternatively: (S)-Malate + Quinone <=> Oxaloacetate + Hydroquinone (R00361, EC 1.1.5.4). Catalysed by malate dehydrogenase (quinone): mqo (bwei_2053).

[Reaction sequence 3]
1. Acetyl-CoA <=> Acetyl phosphate. Acetyl-CoA + Orthophosphate <=> CoA + Acetyl phosphate (R00230, EC 2.3.1.8). Catalysed by phosphate acetyltransferase: pta (bwei_4396).
2. Acetyl phosphate <=> Acetate. ATP + Acetate <=> ADP + Acetyl phosphate (R00315, EC 2.7.2.1). Catalysed by acetate kinase: ackA (bwei_0255).

[Reaction sequence 4 (genes listed for only part of it)]
1. CO2 + D-Ribulose 1,5-bisphosphate <=> 3-Phospho-D-glycerate. Reaction R00024. No gene is listed for this step.
2. 3-Phospho-D-glycerate <=> 3-Phospho-D-glyceroyl phosphate. ATP + 3-Phospho-D-glycerate <=> ADP + 3-Phospho-D-glyceroyl phosphate (R01512, EC 2.7.2.3). Catalysed by phosphoglycerate kinase: pgk (bwei_4660).
3. 3-Phospho-D-glyceroyl phosphate <=> D-Glyceraldehyde 3-phosphate. D-Glyceraldehyde 3-phosphate + Orthophosphate + NAD+ <=> 3-Phospho-D-glyceroyl phosphate + NADH + H+ (R01061, EC 1.2.1.12, 1.2.1.59). Catalysed by glyceraldehyde 3-phosphate dehydrogenase (phosphorylating): gapA (bwei_4659); glyceraldehyde-3-phosphate dehydrogenase (NAD(P)+) (phosphorylating): gapB (bwei_0312). Alternatively: D-Glyceraldehyde 3-phosphate + Orthophosphate + NADP+ <=> 3-Phospho-D-glyceroyl phosphate + NADPH + H+ (R01063, EC 1.2.1.59). Catalysed by glyceraldehyde-3-phosphate dehydrogenase (NAD(P)+) (phosphorylating): gapB.
4. D-Glyceraldehyde 3-phosphate <=> Glycerone phosphate (R01015, EC 5.3.1.1). Catalysed by triosephosphate isomerase (TIM): tpiA (bwei_4661).
5. D-Glyceraldehyde 3-phosphate + Glycerone phosphate <=> D-Fructose 1,6-bisphosphate. D-Fructose 1,6-bisphosphate <=> Glycerone phosphate + D-Glyceraldehyde 3-phosphate (R01068, EC 4.1.2.13). Catalysed by fructose-bisphosphate aldolase, class II: fba2 (bwei_1733), fba1 (bwei_4442).
6. D-Fructose 1,6-bisphosphate <=> D-Fructose 6-phosphate. D-Fructose 1,6-bisphosphate + H2O <=> D-Fructose 6-phosphate + Orthophosphate (R00762, EC 3.1.3.11). Catalysed by fructose-1,6-bisphosphatase II: glpX2 (bwei_4445), glpX (bwei_4808).
7. D-Fructose 6-phosphate + D-Glyceraldehyde 3-phosphate <=> D-Erythrose 4-phosphate + D-Xylulose 5-phosphate. Reaction R01067 (tkt), as in step 8 of reaction sequence 1.
8. D-Erythrose 4-phosphate + Glycerone phosphate <=> Sedoheptulose 1,7-bisphosphate. Sedoheptulose 1,7-bisphosphate <=> Glycerone phosphate + D-Erythrose 4-phosphate (R01829, EC 4.1.2.13). Catalysed by fructose-bisphosphate aldolase, class II: fba2, fba1.
9. From the product of step 7: D-Erythrose 4-phosphate + D-Fructose 6-phosphate <=> Sedoheptulose 7-phosphate + D-Glyceraldehyde 3-phosphate. Reaction R08575 (tal, fsa), as in step 7 of reaction sequence 1.
10. From the product of step 8: Sedoheptulose 1,7-bisphosphate <=> Sedoheptulose 7-phosphate. Reaction R01845. No gene is listed for this step.
11. Sedoheptulose 7-phosphate + D-Glyceraldehyde 3-phosphate <=> D-Ribose 5-phosphate + D-Xylulose 5-phosphate. Reaction R01641 (tkt), as in step 6 of reaction sequence 1.
12. D-Ribose 5-phosphate <=> D-Ribulose 5-phosphate. Reaction R01056 (rpiA, rpiB), as in step 5 of reaction sequence 1.
13. From the product of step 11: D-Xylulose 5-phosphate <=> D-Ribulose 5-phosphate. Reaction R01529 (rpe), as in step 4 of reaction sequence 1.
14. D-Ribulose 5-phosphate <=> D-Ribulose 1,5-bisphosphate. Reaction R01523. No gene is listed for this step.

[Reaction sequence 5 (genes listed for only part of it)]
1. Acetyl-CoA <=> Pyruvate. 2 Reduced ferredoxin + Acetyl-CoA + CO2 + 2 H+ <=> 2 Oxidized ferredoxin + Pyruvate + CoA (R01196, EC 1.2.7.11). Catalysed by 2-oxoglutarate/2-oxoacid ferredoxin oxidoreductase subunit alpha: porA (bwei_1183); 2-oxoglutarate/2-oxoacid ferredoxin oxidoreductase subunit beta: porB (bwei_1184).
2. Pyruvate <=> Phosphoenolpyruvate. Reaction R00199 or R00206. No gene is listed for this step.
3. Phosphoenolpyruvate <=> Oxaloacetate. Reaction R00345. No gene is listed for this step.
- Alternative to steps 2-3: Pyruvate <=> Oxaloacetate. ATP + Pyruvate + HCO3- <=> ADP + Orthophosphate + Oxaloacetate (R00344, EC 6.4.1.1). Catalysed by pyruvate carboxylase: pyc (bwei_1008).
4. Oxaloacetate <=> (S)-Malate. Reaction R00342 (mdh3), as in step 8 of reaction sequence 2.
5. (S)-Malate <=> Fumarate. Reaction R01082 (fumA, fumC), as in step 7 of reaction sequence 2.
6. Fumarate <=> Succinate. Reaction R02164 (sdhA, sdhB, sdhC), as in step 6 of reaction sequence 2.
7. Succinate <=> Succinyl-CoA. ATP + Succinate + CoA <=> ADP + Orthophosphate + Succinyl-CoA (R00405, EC 6.2.1.5). Catalysed by succinyl-CoA synthetase alpha subunit: sucD (bwei_1122); succinyl-CoA synthetase beta subunit: sucC (bwei_1121).
8. Succinyl-CoA <=> 2-Oxoglutarate. 2 Reduced ferredoxin + Succinyl-CoA + CO2 + 2 H+ <=> 2 Oxidized ferredoxin + 2-Oxoglutarate + CoA (R01197, EC 1.2.7.11, 1.2.7.3). Catalysed by 2-oxoglutarate/2-oxoacid ferredoxin oxidoreductase subunit alpha: porA; 2-oxoglutarate/2-oxoacid ferredoxin oxidoreductase subunit beta: porB.
9. 2-Oxoglutarate <=> Isocitrate. Isocitrate + NADP+ <=> 2-Oxoglutarate + CO2 + NADPH + H+ (R00267, EC 1.1.1.42). Catalysed by isocitrate dehydrogenase: icd (bwei_0301).
10. Isocitrate <=> cis-Aconitate. Isocitrate <=> cis-Aconitate + H2O (R01900, EC 4.2.1.3). Catalysed by aconitate hydratase A / 2-methylisocitrate dehydratase: acnA.
11. cis-Aconitate <=> Citrate. Citrate <=> cis-Aconitate + H2O (R01325, EC 4.2.1.3). Catalysed by aconitate hydratase A / 2-methylisocitrate dehydratase: acnA.
12. Citrate <=> (3S)-Citryl-CoA. Reaction R01322. No gene is listed for this step.
13. (3S)-Citryl-CoA <=> Oxaloacetate + Acetyl-CoA. Reaction R00354. No gene is listed for this step.

[Reaction sequence 6 (genes listed for only part of it)]
1. L-Lysine <=> 5-Aminopentanamide. Reaction R00449. No gene is listed for this step.
2. 5-Aminopentanamide <=> 5-Aminopentanoate. Reaction R02273. No gene is listed for this step.
3. 5-Aminopentanoate <=> 5-Oxopentanoate. 5-Aminopentanoate + 2-Oxoglutarate <=> 5-Oxopentanoate + L-Glutamate (R02274, EC 2.6.1.48). Catalysed by 4-aminobutyrate aminotransferase / (S)-3-amino-2-methylpropionate transaminase / 5-aminovalerate transaminase: gabT2 (bwei_2599), gabT1 (bwei_5139).
4. 5-Oxopentanoate <=> Glutarate. 5-Oxopentanoate + NAD+ + H2O <=> Glutarate + NADH + H+ (R02401, EC 1.2.1.20). Catalysed by succinate-semialdehyde dehydrogenase / glutarate-semialdehyde dehydrogenase: gabD1 (bwei_5141).
5. Glutarate + 2-Oxoglutarate <=> (S)-2-Hydroxyglutarate + Succinate. Glutarate + 2-Oxoglutarate + Oxygen <=> (S)-2-Hydroxyglutarate + Succinate + CO2 (R12216, EC 1.14.11.64). Catalysed by glutarate dioxygenase: csiD (bwei_4105).
6. (S)-2-Hydroxyglutarate <=> 2-Oxoglutarate. (S)-2-Hydroxyglutarate + Quinone <=> 2-Oxoglutarate + Hydroquinone (R12217, EC 1.1.5.13). Catalysed by (S)-2-hydroxyglutarate dehydrogenase: lhgO (bwei_4104).
7. From the product of step 4: Glutarate <=> Glutaryl-CoA. Reaction R13035. No gene is listed for this step.
8. Glutaryl-CoA <=> Crotonoyl-CoA. Reaction R02488. No gene is listed for this step.
9. Crotonoyl-CoA <=> (S)-3-Hydroxybutanoyl-CoA. (S)-3-Hydroxybutanoyl-CoA <=> Crotonoyl-CoA + H2O (R03026, EC 4.2.1.17). Catalysed by enoyl-CoA hydratase: fadB1 (bwei_0373).
10. (S)-3-Hydroxybutanoyl-CoA <=> Acetoacetyl-CoA. (S)-3-Hydroxybutanoyl-CoA + NAD+ <=> Acetoacetyl-CoA + NADH + H+ (R01975, EC 1.1.1.35). Catalysed by 3-hydroxyacyl-CoA dehydrogenase: fadN (bwei_4759).
11. Acetoacetyl-CoA <=> Acetyl-CoA. 2 Acetyl-CoA <=> CoA + Acetoacetyl-CoA (R00238, EC 2.3.1.16, 2.3.1.9). Catalysed by acetyl-CoA C-acetyltransferase: fadA1 (bwei_0928), fadA3 (bwei_1330), fadA2 (bwei_4433); acetyl-CoA acyltransferase: bwei_4760.

[Reaction sequence 7]
1. Sulfate <=> Adenylyl sulfate. ATP + Sulfate <=> Diphosphate + Adenylyl sulfate (R00529, EC 2.7.7.4). Catalysed by sulfate adenylyltransferase: sat (bwei_3575).
2. Adenylyl sulfate <=> 3'-Phosphoadenylyl sulfate. ATP + Adenylyl sulfate <=> ADP + 3'-Phosphoadenylyl sulfate (R00509, EC 2.7.1.25). Catalysed by adenylylsulfate kinase: cysC (bwei_3574).
3. 3'-Phosphoadenylyl sulfate <=> Sulfite. Thioredoxin + 3'-Phosphoadenylyl sulfate <=> Thioredoxin disulfide + Sulfite + Adenosine 3',5'-bisphosphate (R02021, EC 1.8.4.8). Catalysed by phosphoadenosine phosphosulfate reductase: cysH (bwei_3576).
4. Sulfite <=> Hydrogen sulfide. Hydrogen sulfide + 3 NADP+ + 3 H2O <=> Sulfite + 3 NADPH + 3 H+ (R00858, EC 1.8.1.2). Catalysed by sulfite reductase (NADPH) flavoprotein alpha-component: cysJ (bwei_0135).

[Reaction sequence 8]
1. Nitrate <=> Nitrite. Nitrite + Acceptor + H2O <=> Nitrate + Reduced acceptor (R00798, EC 1.7.99.-). Catalysed by nitrate reductase / nitrite oxidoreductase, alpha subunit: narG (bwei_2905); nitrate reductase / nitrite oxidoreductase, beta subunit: narH (bwei_2904); nitrate reductase gamma subunit: narI (bwei_2902).
2. Nitrite <=> Ammonia. Ammonia + 2 H2O + 6 Oxidized ferredoxin <=> Nitrite + 6 Reduced ferredoxin + 6 H+ (R00790, EC 1.7.7.1). Catalysed by ferredoxin-nitrite reductase: nirA (bwei_3573). Alternatively: Ammonia + 3 NAD+ + 2 H2O <=> Nitrite + 3 NADH + 3 H+ (R00787, EC 1.7.1.4). Catalysed by nitrite reductase [NAD(P)H] small subunit: nirD (bwei_2887); nitrite reductase [NAD(P)H] large subunit: nirB (bwei_2886). Alternatively: Ammonia + 3 NADP+ + 2 H2O <=> Nitrite + 3 NADPH + 3 H+ (R00789, EC 1.7.1.4). Catalysed by nitrite reductase [NAD(P)H] small subunit: nirD; nitrite reductase [NAD(P)H] large subunit: nirB.

[Further reactions]
- Acetyl-CoA <=> Malonyl-CoA. ATP + Acetyl-CoA + HCO3- <=> ADP + Orthophosphate + Malonyl-CoA (R00742, EC 6.4.1.2). Catalysed by acetyl-CoA carboxylase, biotin carboxylase subunit: accC (bwei_0753), accC (bwei_2479); acetyl-CoA carboxylase carboxyl transferase subunit alpha: accA2 (bwei_0294), accA1 (bwei_1418); acetyl-CoA carboxylase carboxyl transferase subunit beta: accD (bwei_0293); acetyl-CoA carboxylase biotin carboxyl carrier protein: accB (bwei_0752), accB (bwei_2478).
- Propenoyl-CoA <=> Propanoyl-CoA. Propanoyl-CoA + NADP+ <=> Propenoyl-CoA + NADPH + H+ (R00919, EC 1.3.1.-). Catalysed by acrylyl-CoA reductase (NADPH): yhfP (bwei_4216).
- (S)-Methylmalonyl-CoA <=> (R)-Methylmalonyl-CoA. (R)-Methylmalonyl-CoA <=> (S)-Methylmalonyl-CoA (R02765, EC 5.1.99.1). Catalysed by methylmalonyl-CoA/ethylmalonyl-CoA epimerase: bwei_3113.
- Catechol <=> 2-Hydroxymuconate semialdehyde. Catechol + Oxygen <=> 2-Hydroxymuconate semialdehyde (R00816, EC 1.13.11.2). Catalysed by catechol 2,3-dioxygenase: catE2 (bwei_0579), catE1 (bwei_1409).
- 2-Hydroxymuconate <=> gamma-Oxalocrotonate (R03966, EC 5.3.2.6). Catalysed by 4-oxalocrotonate tautomerase: ywhB (bwei_4405).
- Acetaldehyde <=> Acetyl-CoA. Acetaldehyde + CoA + NAD+ <=> Acetyl-CoA + NADH + H+ (R00228, EC 1.2.1.10). Catalysed by acetaldehyde dehydrogenase / alcohol dehydrogenase: adhC (bwei_0568).
- 4-Methylcatechol <=> 2-Hydroxy-5-methyl-cis,cis-muconic semialdehyde. 4-Methylcatechol + Oxygen <=> 2-Hydroxy-5-methyl-cis,cis-muconic semialdehyde (R05295, EC 1.13.11.2). Catalysed by catechol 2,3-dioxygenase: catE2, catE1.
- 2-Hydroxy-5-methyl-cis,cis-muconate <=> 2-Oxo-5-methyl-cis-muconate (R05389, EC 5.3.2.6). Catalysed by 4-oxalocrotonate tautomerase: ywhB.
- Acetoacetyl-CoA <=> (R)-3-Hydroxybutanoyl-CoA. (R)-3-Hydroxybutanoyl-CoA + NADP+ <=> Acetoacetyl-CoA + NADPH + H+ (R01977, EC 1.1.1.36). Catalysed by acetoacetyl-CoA reductase: phbB (bwei_3692).
- (R)-3-Hydroxybutanoyl-CoA <=> Crotonoyl-CoA. (R)-3-Hydroxybutanoyl-CoA <=> Crotonoyl-CoA + H2O (R03027, EC 4.2.1.55). Catalysed by 3-hydroxybutyryl-CoA dehydratase: bwei_1796, phaJ (bwei_3696).
- (2S)-Ethylmalonyl-CoA <=> (2R)-Ethylmalonyl-CoA (R09979, EC 5.1.99.1). Catalysed by methylmalonyl-CoA/ethylmalonyl-CoA epimerase: bwei_3113.
- Oxaloacetate + Acetyl-CoA <=> Citrate. Citrate + CoA <=> Acetyl-CoA + H2O + Oxaloacetate (R00351, EC 2.3.3.1, 2.3.3.5). Catalysed by citrate synthase: mmgD (bwei_2685); 2-methylcitrate synthase: citZ.
- Isocitrate <=> Oxalosuccinate. Isocitrate + NADP+ <=> Oxalosuccinate + NADPH + H+ (R01899, EC 1.1.1.42). Catalysed by isocitrate dehydrogenase: icd.
- Oxalosuccinate <=> 2-Oxoglutarate. Oxalosuccinate <=> 2-Oxoglutarate + CO2 (R00268, EC 1.1.1.42). Catalysed by isocitrate dehydrogenase: icd.
- 2-Oxoglutarate <=> L-Glutamate. L-Glutamate + NADP+ + H2O <=> 2-Oxoglutarate + Ammonia + NADPH + H+ (R00248, EC 1.4.1.13). Catalysed by glutamate synthase (NADPH) large chain: gltA (bwei_5292).
- L-Lysine <=> D-Lysine (R00460, EC 5.1.1.10). Catalysed by amino-acid racemase: asp2 (bwei_0136), asp3 (bwei_2815).
- Glycine <=> L-Serine. 5,10-Methylenetetrahydrofolate + Glycine + H2O <=> Tetrahydrofolate + L-Serine (R00945, EC 2.1.2.1). Catalysed by glycine hydroxymethyltransferase: glyA (bwei_4463).
- Hydroxypyruvate <=> D-Glycerate. D-Glycerate + NAD+ <=> Hydroxypyruvate + NADH + H+ (R01388, EC 1.1.1.81). Catalysed by glyoxylate/hydroxypyruvate/2-ketogluconate reductase: ghrB (bwei_4864).
- D-Glycerate <=> 2-Phospho-D-glycerate. D-Glycerate + ATP <=> 2-Phospho-D-glycerate + ADP (R08572, EC 2.7.1.165). Catalysed by glycerate 2-kinase: glxK (bwei_5575).
- 2-Phospho-D-glycerate <=> Phosphoenolpyruvate. 2-Phospho-D-glycerate <=> Phosphoenolpyruvate + H2O (R00658, EC 4.2.1.11). Catalysed by enolase 1/2/3: eno (bwei_4663).
- 2-Hydroxy-6-ketononatrienedioate <=> 2-Hydroxy-2,4-pentadienoate. 2-Hydroxy-6-ketononatrienedioate + H2O <=> 2-Hydroxy-2,4-pentadienoate + Fumarate (R06789, EC 3.7.1.14). Catalysed by 2-hydroxy-6-oxonona-2,4-dienedioate hydrolase: bwei_1512.
- 4-Methylbenzyl alcohol <=> p-Tolualdehyde. 4-Methylbenzyl alcohol + NAD+ <=> p-Tolualdehyde + NADH + H+ (R05282, EC 1.1.1.90). Catalysed by aryl-alcohol dehydrogenase: xylB (bwei_1309).
- 2-Methylbenzyl alcohol <=> 2-Methylbenzaldehyde. 2-Methylbenzyl alcohol + NAD+ <=> 2-Methylbenzaldehyde + NADH + H+ (R05348, EC 1.1.1.90). Catalysed by aryl-alcohol dehydrogenase: xylB.
- 3-Methylbenzyl alcohol <=> 3-Methylbenzaldehyde. 3-Methylbenzyl alcohol + NAD+ <=> 3-Methylbenzaldehyde + NADH + H+ (R05347, EC 1.1.1.90). Catalysed by aryl-alcohol dehydrogenase: xylB.
- (3S)-3-Hydroxyadipyl-CoA <=> 3-Oxoadipyl-CoA. (3S)-3-Hydroxyadipyl-CoA + NAD+ <=> 3-Oxoadipyl-CoA + NADH + H+ (R06941, EC 1.1.1.157). Catalysed by 3-hydroxybutyryl-CoA dehydrogenase: hbd (bwei_4434).
- 3-Oxoadipyl-CoA <=> Succinyl-CoA. Succinyl-CoA + Acetyl-CoA <=> CoA + 3-Oxoadipyl-CoA (R00829, EC 2.3.1.16). Catalysed by acetyl-CoA acyltransferase: bwei_4760.
- Acetate <=> Acetyl-CoA. ATP + Acetate + CoA <=> AMP + Diphosphate + Acetyl-CoA (R00235, EC 6.2.1.1). Catalysed by acetyl-CoA synthetase: acsA2 (bwei_0227), acsA1 (bwei_0246), acs (bwei_2474).
- Formate + Tetrahydrofolate <=> 10-Formyltetrahydrofolate. Tetrahydrofolate + Formate + ATP <=> ADP + Orthophosphate + 10-Formyltetrahydrofolate (R00943, EC 6.3.4.3). Catalysed by formate--tetrahydrofolate ligase: fhs (bwei_2926).
- 10-Formyltetrahydrofolate <=> 5,10-Methenyltetrahydrofolate. 5,10-Methenyltetrahydrofolate + H2O <=> 10-Formyltetrahydrofolate + H+ (R01655, EC 3.5.4.9). Catalysed by methylenetetrahydrofolate dehydrogenase (NADP+) / methenyltetrahydrofolate cyclohydrolase: folD (bwei_0756).
- 5,10-Methenyltetrahydrofolate <=> 5,10-Methylenetetrahydrofolate. 5,10-Methylenetetrahydrofolate + NADP+ <=> 5,10-Methenyltetrahydrofolate + NADPH (R01220, EC 1.5.1.5). Catalysed by methylenetetrahydrofolate dehydrogenase (NADP+) / methenyltetrahydrofolate cyclohydrolase: folD.
- 5,10-Methylenetetrahydrofolate <=> 5-Methyltetrahydrofolate. 5-Methyltetrahydrofolate + NAD+ <=> 5,10-Methylenetetrahydrofolate + NADH + H+ (R07168, EC 1.5.1.54). Catalysed by methionine synthase / methylenetetrahydrofolate reductase (NADH): metF (bwei_0681).
- Cadaverine <=> 5-Aminopentanal. Cadaverine + 2-Oxoglutarate <=> 5-Aminopentanal + L-Glutamate (R12214, EC 2.6.1.82). Catalysed by putrescine aminotransferase: ygjG (bwei_3644).
- (2R)-3-Sulfolactate <=> 3-Sulfopyruvate. (2R)-3-Sulfolactate + NAD+ <=> 3-Sulfopyruvate + NADH + H+ (R07136, EC 1.1.1.37). Catalysed by malate dehydrogenase: mdh3.
- L-Aspartate <=> 4-Phospho-L-aspartate. ATP + L-Aspartate <=> ADP + 4-Phospho-L-aspartate (R00480, EC 2.7.2.4). Catalysed by aspartate kinase: dapG2 (bwei_1158), dapG1 (bwei_3213).
- 4-Phospho-L-aspartate <=> L-Aspartate 4-semialdehyde. L-Aspartate 4-semialdehyde + Orthophosphate + NADP+ <=> 4-Phospho-L-aspartate + NADPH + H+ (R02291, EC 1.2.1.11). Catalysed by aspartate-semialdehyde dehydrogenase: asd1 (bwei_1157), asd2 (bwei_2603).
- 2-Dehydro-3-deoxy-D-gluconate <=> 2-Dehydro-3-deoxy-6-phospho-D-gluconate. ATP + 2-Dehydro-3-deoxy-D-gluconate <=> ADP + 2-Dehydro-3-deoxy-6-phospho-D-gluconate (R01541, EC 2.7.1.45). Catalysed by 2-dehydro-3-deoxygluconokinase: bwei_0037.
- 3-Oxopropanoate <=> Acetyl-CoA. 3-Oxopropanoate + CoA + NAD+ <=> Acetyl-CoA + CO2 + NADH + H+ (R00705, EC 1.2.1.18, 1.2.1.27). Catalysed by malonate-semialdehyde dehydrogenase (acetylating) / methylmalonate-semialdehyde dehydrogenase: mmsA3 (bwei_1476), mmsA2 (bwei_1730), mmsA (bwei_2680).
- 3-Oxopropanoate <=> Acetyl-CoA. 3-Oxopropanoate + CoA + NADP+ <=> Acetyl-CoA + CO2 + NADPH + H+ (R00706, EC 1.2.1.18). Catalysed by malonate-semialdehyde dehydrogenase (acetylating) / methylmalonate-semialdehyde dehydrogenase: mmsA3, mmsA2, mmsA.
- Glycerone <=> Glycerone phosphate. ATP + Glycerone <=> ADP + Glycerone phosphate (R01011, EC 2.7.1.29). Catalysed by triose/dihydroxyacetone kinase / FAD-AMP lyase (cyclizing): dhaK2 (bwei_4034).
- D-Fructose 6-phosphate <=> D-Fructose 1,6-bisphosphate. ATP + D-Fructose 6-phosphate <=> ADP + D-Fructose 1,6-bisphosphate (R00756, EC 2.7.1.11). Catalysed by 6-phosphofructokinase 1: pfkA (bwei_0295).
- Oxaloacetate <=> Phosphoenolpyruvate. ATP + Oxaloacetate <=> ADP + Phosphoenolpyruvate + CO2 (R00341, EC 4.1.1.49). Catalysed by phosphoenolpyruvate carboxykinase (ATP): pckA (bwei_0124).
- Benzyl alcohol <=> Benzaldehyde. Benzyl alcohol + NAD+ <=> Benzaldehyde + NADH + H+ (R01763, EC 1.1.1.90). Catalysed by aryl-alcohol dehydrogenase: xylB.
- Nitrate <=> Nitrite. Nitrate + Hydroquinone <=> Nitrite + Quinone + H2O (R09497, EC 1.7.5.1). Catalysed by nitrate reductase / nitrite oxidoreductase, alpha subunit: narG; nitrate reductase / nitrite oxidoreductase, beta subunit: narH; nitrate reductase gamma subunit: narI.
- Acetaldehyde <=> Acetate. Acetaldehyde + NAD+ + H2O <=> Acetate + NADH + H+ (R00710, EC 1.2.1.3). Catalysed by aldehyde dehydrogenase (NAD+): aldA1 (bwei_1385), aldA2 (bwei_2198), ywdH (bwei_3724).
- Glycolate <=> Glyoxylate. Glycolate + NADP+ <=> Glyoxylate + NADPH + H+ (R00465, EC 1.1.1.79). Catalysed by glyoxylate/hydroxypyruvate/2-ketogluconate reductase: ghrB.
- Glycolate <=> Glyoxylate. Glycolate + Oxygen <=> Glyoxylate + Hydrogen peroxide (R00475, EC 1.1.3.15). Catalysed by glycolate dehydrogenase FAD-linked subunit: glcD2 (bwei_3712); glycolate dehydrogenase iron-sulfur subunit: glcF (bwei_3713).
- Glycolate <=> Glyoxylate. Glycolate + Acceptor <=> Glyoxylate + Reduced acceptor (R00476, EC 1.1.99.14). Catalysed by glycolate dehydrogenase FAD-linked subunit: glcD2; glycolate dehydrogenase iron-sulfur subunit: glcF.
- Succinate + 2-Hydroxy-2,4-pentadienoate <=> 2-Hydroxy-6-oxonona-2,4-diene-1,9-dioate. 2-Hydroxy-2,4-pentadienoate + Succinate <=> 2-Hydroxy-6-oxonona-2,4-diene-1,9-dioate + H2O (R02603, EC 3.7.1.14). Catalysed by 2-hydroxy-6-oxonona-2,4-dienedioate hydrolase: bwei_1512.

This pathway is Microbial metabolism in diverse environments - Bacillus mycoides WSBC 10204.
KEGG pathway bww01120
Class: Pathway map
